MetaCyc:sulfate activation for sulfonation in an organism or community that the file does not name
Subsystem of Model Exported from COBRA Toolbox (emilpaulitz/PCM), a genome-scale metabolic model of an organism or community that the file does not name. It holds 6 reactions and 6 genes.

- Adenosine 5-triphosphate + H+, proton + Sulfate + 5.67206 prot_G00835 => Diphosphate, Pyrophosphate + Adenosine 5-phosphosulfate in the chloroplast. ATP sulfurylase (EC 2.7.7.4), encoded by ATJea_3G32070. Rhea 18133, 18134; KEGG R00529; MetaNetX MNXR188820.
- Adenosine 5-triphosphate + 3 H+, proton + Adenosine 5-phosphosulfate + 0.165483 prot_Q43295 => Adenosine 5-diphosphate + 3'-Phosphoadenylyl sulfate in the chloroplast. ATP:adenylylsulfate 3'-phosphotransferase (EC 2.7.1.25), encoded by At2g14750. Rhea 24152, 24153; KEGG R00509; MetaNetX MNXR190488. Imported from aragem model, gpr from Uniprot
- Adenosine 5-triphosphate + 3 H+, proton + Adenosine 5-phosphosulfate + 0.17765 prot_O49196 => Adenosine 5-diphosphate + 3'-Phosphoadenylyl sulfate in the chloroplast. ATP:adenylylsulfate 3'-phosphotransferase (EC 2.7.1.25), encoded by At4g39940. Rhea 24152, 24153; KEGG R00509; MetaNetX MNXR190488. Imported from aragem model, gpr from Uniprot
- Adenosine 5-triphosphate + 3 H+, proton + Adenosine 5-phosphosulfate + 0.18925 prot_Q84JF0 => Adenosine 5-diphosphate + 3'-Phosphoadenylyl sulfate in the chloroplast. ATP:adenylylsulfate 3'-phosphotransferase (EC 2.7.1.25), encoded by At5g67520. Rhea 24152, 24153; KEGG R00509; MetaNetX MNXR190488. Imported from aragem model, gpr from Uniprot
- Adenosine 5-triphosphate + H+, proton + Sulfate + 5.7425 prot_G01045 => Diphosphate, Pyrophosphate + Adenosine 5-phosphosulfate in the chloroplast. ATP sulfurylase (EC 2.7.7.4), encoded by ATJea_4G21580. Rhea 18133, 18134; KEGG R00529; MetaNetX MNXR188820.
- Adenosine 5-triphosphate + H+, proton + Sulfate + 5.75342 prot_G01356 => Diphosphate, Pyrophosphate + Adenosine 5-phosphosulfate in the chloroplast. ATP sulfurylase (EC 2.7.7.4), encoded by ATJea_5G43120. Rhea 18133, 18134; KEGG R00529; MetaNetX MNXR188820.

Genes: ATJea_3G32070, ATJea_4G21580, ATJea_5G43120, At2g14750, At4g39940, At5g67520